One subsystem of Path2Models BMID000000141057, a genome-scale metabolic model of Clostridium saccharolyticum (strain ATCC 35040 / DSM 2544 / NRCC 2533 / WM1): 14 reactions and 14 genes.
The model assigns no subsystems; reactions are grouped by the KEGG pathway of their KEGG reaction, so a group may be only a fragment of its pathway. Arrows are two-way because the pipeline did not curate directions.

1. ATP:thiamine-diphosphate phosphotransferase, EC 2.7.4.15, 2.7.6.2
   Thiamin triphosphate + ADP <-> ATP + Thiamine diphosphate  (intracellular)
   Genes: Closa_2117

2. Thiamin diphosphate phosphohydrolase, EC 3.6.1.15
   H2O + Thiamine diphosphate <-> H(+) + thiamine(1+) monophosphate(2-) + phosphate  (intracellular)
   Genes: Closa_2139

3. 2-methyl-4-amino-5-hydroxymethylpyrimidine-diphosphate:4-methyl-5-(2-phosphoethyl)-thiazole 2-methyl-4-aminopyridine-5-methenyltransferase, EC 2.5.1.3
   H(+) + 2-Methyl-4-amino-5-hydroxymethylpyrimidine diphosphate + 4-methyl-5-(2-phosphonatooxyethyl)thiazole(2-) <-> diphosphate(3-) + thiamine(1+) monophosphate(2-)  (intracellular)
   Genes: Closa_3630 or MetaCyc_GHTP_3710_MONOMER

4. ATP:thiamin-phosphate phosphotransferase, EC 2.7.4.16
   ATP + thiamine(1+) monophosphate(2-) <-> ADP + Thiamine diphosphate  (intracellular)
   Genes: Closa_2139

5. ATP:thiamine diphosphotransferase, EC 2.7.6.2
   H(+) + AMP + Thiamine diphosphate <-> ATP + Thiamine  (intracellular)
   Genes: Closa_2117

6. Thiamin-triphosphate phosphohydrolase, EC 3.6.1.28
   Thiamin triphosphate + H2O <-> H(+) + Thiamine diphosphate + phosphate  (intracellular)
   Genes: Closa_2117

7. L-cysteine:[ThiI] sulfurtransferase, EC 2.8.1.7
   L-cysteine zwitterion + [Enzyme]-cysteine <-> L-alanine zwitterion + [Enzyme]-S-sulfanylcysteine  (intracellular)
   Genes: Closa_0888 or Closa_3295

8. R07461
   [Enzyme]-S-sulfanylcysteine + C15813 <-> C15814  (intracellular)
   Genes: Closa_0889

9. ATP:4-methyl-5-(2-hydroxyethyl)-thiazole 2-phosphotransferase, EC 2.7.1.50
   H(+) + ADP + 4-methyl-5-(2-phosphonatooxyethyl)thiazole(2-) <-> ATP + 5-(2-hydroxyethyl)-4-methylthiazole  (intracellular)
   Genes: Closa_3629 or MetaCyc_GHTP_3709_MONOMER

10. ATP:4-amino-2-methyl-5-phosphomethylpyrimidine phosphotransferase, EC 2.7.4.7
   2-Methyl-4-amino-5-hydroxymethylpyrimidine diphosphate + ADP <-> ATP + 4-amino-2-methyl-5-phosphonatomethylpyrimidine(2-)  (intracellular)
   Genes: Closa_3631 or MetaCyc_GHTP_3711_MONOMER

11. ATP:4-amino-5-hydroxymethyl-2-methylpyrimidine 5-phosphotransferase, EC 2.7.1.49
   H(+) + ADP + 4-amino-2-methyl-5-phosphonatomethylpyrimidine(2-) <-> ATP + 4-amino-5-hydroxymethyl-2-methylpyrimidine  (intracellular)
   Genes: Closa_3631 or MetaCyc_GHTP_3711_MONOMER

12. R03472
   4-amino-5-hydroxymethyl-2-methylpyrimidine <-> 5-amino-1-(5-phosphonato-D-ribosyl)imidazol-3-ium  (intracellular)
   Genes: Closa_3627

13. 1-Deoxy-D-xylulose-5-phosphate pyruvate-lyase (carboxylating), EC 2.2.1.7
   H(+) + pyruvate + D-glyceraldehyde 3-phosphate <-> CO(2) + 1-deoxy-D-xylulose 5-phosphate(2-)  (intracellular)
   Genes: Closa_3236 or MetaCyc_GHTP_3304_MONOMER

14. 2-(2-carboxy-4-methylthiazol-5-yl)ethyl phosphate isomerase, EC 5.3.99.10
   2-(2-carboxy-4-methylthiazol-5-yl)ethyl phosphate <-> (R,Z)- 2-(2-carboxy-4-methylthiazol-5(2H)-ylidene)ethyl phosphate  (intracellular)
   Genes: MetaCyc_GHTP_3710_MONOMER

Subsystem: Thiamine metabolism